Reactions with no subsystem in an organism or community that the file does not name (part 92 of 106)
Subsystem of modelKMX_PH20 (edkerk/pcSecYeastSpecies), a genome-scale metabolic model of an organism or community that the file does not name. It holds 17129 reactions and 738 genes.

15835. r_KLMA_20391_subunit_degradation
   183 ATP + 183 H2O + KLMA 20391 subunit => 183 H+ + 183 ADP + 183 phosphate + 6 L-glycine + 10 L-serine + 6 L-glutamate + 5 L-glutamine + 6 L-aspartate + 9 L-alanine + 6 L-asparagine + 4 L-arginine + 12 L-threonine + 2 L-cysteine + L-tryptophan + 5 L-methionine + 13 L-leucine + 10 L-valine + 3 L-isoleucine + 29 L-lysine + 4 L-proline + 6 L-histidine + 3 L-phenylalanine + 2 L-tyrosine  (cytoplasm)

15836. KLMA_20450 folding into c
   KLMA 20450 peptide => KLMA 20450 folding  (cytoplasm)

15837. KLMA_20450 Misfolding
   KLMA 20450 folding => KLMA 20450 misfolding  (cytoplasm)

15838. KLMA_20450 Misfolding
   KLMA 20450 misfolding => KLMA 20450 subunit  (cytoplasm)

15839. r_KLMA_20450_subunit_degradation
   756 ATP + 756 H2O + KLMA 20450 subunit => 756 H+ + 756 ADP + 756 phosphate + 20 L-glycine + 59 L-serine + 42 L-glutamate + 31 L-glutamine + 38 L-aspartate + 35 L-alanine + 45 L-asparagine + 27 L-arginine + 36 L-threonine + 3 L-cysteine + 3 L-tryptophan + 10 L-methionine + 63 L-leucine + 25 L-valine + 38 L-isoleucine + 35 L-lysine + 31 L-proline + 8 L-histidine + 23 L-phenylalanine + 11 L-tyrosine  (cytoplasm)

15840. KLMA_20497 signal peptide recognition
   KLMA 20497 peptide => KLMA 20497 translocate 1  (cytoplasm)

15841. KLMA_20497 signal peptide recognition
   KLMA 20497 translocate 1 => KLMA 20497 translocate 2  (cytoplasm)

15842. Biding of KLMA_20497-SRPC-SRC to the translocator SEC61C SRCPC and SRC dissociation
   2 H2O + 2 GTP + KLMA 20497 translocate 2 => H+ + 2 phosphate + 2 GDP + KLMA 20497 translocate 3  (cytoplasm)

15843. Biding of KLMA_20497-SRPC-SRC to the translocator SEC61C alternative SRCPC and SRC dissociation
   2 H2O + 2 GTP + KLMA 20497 translocate 2 => H+ + 2 phosphate + 2 GDP + KLMA 20497 translocate 3  (cytoplasm)

15844. KLMA_20498 folding into c
   KLMA 20498 peptide => KLMA 20498 folding  (cytoplasm)

15845. KLMA_20498 Misfolding
   KLMA 20498 folding => KLMA 20498 misfolding  (cytoplasm)

15846. KLMA_20498 Misfolding
   KLMA 20498 misfolding => KLMA 20498 subunit  (cytoplasm)

15847. r_KLMA_20498_subunit_degradation
   988 ATP + 988 H2O + KLMA 20498 subunit => 988 H+ + 988 ADP + 988 phosphate + 35 L-glycine + 65 L-serine + 41 L-glutamate + 35 L-glutamine + 46 L-aspartate + 60 L-alanine + 41 L-asparagine + 30 L-arginine + 48 L-threonine + 12 L-cysteine + 6 L-tryptophan + 14 L-methionine + 77 L-leucine + 52 L-valine + 41 L-isoleucine + 37 L-lysine + 40 L-proline + 14 L-histidine + 40 L-phenylalanine + 27 L-tyrosine  (cytoplasm)

15848. KLMA_20518 signal peptide recognition
   KLMA 20518 peptide => KLMA 20518 translocate 1  (cytoplasm)

15849. KLMA_20518 signal peptide recognition
   KLMA 20518 translocate 1 => KLMA 20518 translocate 2  (cytoplasm)

15850. Biding of KLMA_20518-SRPC-SRC to the translocator SEC61C SRCPC and SRC dissociation
   2 H2O + 2 GTP + KLMA 20518 translocate 2 => H+ + 2 phosphate + 2 GDP + KLMA 20518 translocate 3  (cytoplasm)

15851. Biding of KLMA_20518-SRPC-SRC to the translocator SEC61C alternative SRCPC and SRC dissociation
   2 H2O + 2 GTP + KLMA 20518 translocate 2 => H+ + 2 phosphate + 2 GDP + KLMA 20518 translocate 3  (cytoplasm)

15852. KLMA_20562_Post_translation_PSTA_sec_RAC_complex
   KLMA 20562 peptide => KLMA 20562 translocate 1  (cytoplasm)

15853. KLMA_20562_Post_translation_PSTA_sec_Ssa1_Ydj1_Snl1_complex
   ATP + H2O + KLMA 20562 translocate 1 => H+ + ADP + phosphate + KLMA 20562 translocate 2  (cytoplasm)

15854. KLMA_20562_Post_translation_PSTA_sec_SEC61SEC63C_complex
   KLMA 20562 translocate 2 => KLMA 20562 translocate 3  (cytoplasm)

15855. KLMA_20650 folding into c
   KLMA 20650 peptide => KLMA 20650 folding  (cytoplasm)

15856. KLMA_20650 Misfolding
   KLMA 20650 folding => KLMA 20650 misfolding  (cytoplasm)

15857. KLMA_20650 Misfolding
   KLMA 20650 misfolding => KLMA 20650 subunit  (cytoplasm)

15858. r_KLMA_20650_subunit_degradation
   453 ATP + 453 H2O + KLMA 20650 subunit => 453 H+ + 453 ADP + 453 phosphate + 24 L-glycine + 27 L-serine + 24 L-glutamate + 16 L-glutamine + 27 L-aspartate + 20 L-alanine + 16 L-asparagine + 8 L-arginine + 21 L-threonine + 7 L-cysteine + 2 L-tryptophan + 15 L-methionine + 36 L-leucine + 18 L-valine + 22 L-isoleucine + 26 L-lysine + 12 L-proline + 5 L-histidine + 17 L-phenylalanine + 7 L-tyrosine  (cytoplasm)

15859. KLMA_20651 folding into c
   KLMA 20651 peptide => KLMA 20651 folding  (cytoplasm)

15860. KLMA_20651 Misfolding
   KLMA 20651 folding => KLMA 20651 misfolding  (cytoplasm)

15861. KLMA_20651 Misfolding
   KLMA 20651 misfolding => KLMA 20651 subunit  (cytoplasm)

15862. r_KLMA_20651_subunit_degradation
   405 ATP + 405 H2O + KLMA 20651 subunit => 405 H+ + 405 ADP + 405 phosphate + 4 L-glycine + 26 L-serine + 70 L-glutamate + 15 L-glutamine + 13 L-aspartate + 13 L-alanine + 20 L-asparagine + 7 L-arginine + 24 L-threonine + 3 L-tryptophan + 4 L-methionine + 17 L-leucine + 30 L-valine + 9 L-isoleucine + 37 L-lysine + 12 L-proline + L-histidine + 7 L-phenylalanine + L-tyrosine  (cytoplasm)

15863. KLMA_20667 signal peptide recognition
   KLMA 20667 peptide => KLMA 20667 translocate 1  (cytoplasm)

15864. KLMA_20667 signal peptide recognition
   KLMA 20667 translocate 1 => KLMA 20667 translocate 2  (cytoplasm)

15865. Biding of KLMA_20667-SRPC-SRC to the translocator SEC61C SRCPC and SRC dissociation
   2 H2O + 2 GTP + KLMA 20667 translocate 2 => H+ + 2 phosphate + 2 GDP + KLMA 20667 translocate 3  (cytoplasm)

15866. Biding of KLMA_20667-SRPC-SRC to the translocator SEC61C alternative SRCPC and SRC dissociation
   2 H2O + 2 GTP + KLMA 20667 translocate 2 => H+ + 2 phosphate + 2 GDP + KLMA 20667 translocate 3  (cytoplasm)

15867. KLMA_20714 folding into c
   KLMA 20714 peptide => KLMA 20714 folding  (cytoplasm)

15868. KLMA_20714 Misfolding
   KLMA 20714 folding => KLMA 20714 misfolding  (cytoplasm)

15869. KLMA_20714 Misfolding
   KLMA 20714 misfolding => KLMA 20714 subunit  (cytoplasm)

15870. r_KLMA_20714_subunit_degradation
   692 ATP + 692 H2O + KLMA 20714 subunit => 692 H+ + 692 ADP + 692 phosphate + 46 L-glycine + 39 L-serine + 29 L-glutamate + 40 L-glutamine + 24 L-aspartate + 32 L-alanine + 26 L-asparagine + 14 L-arginine + 31 L-threonine + 4 L-cysteine + 48 L-methionine + 32 L-leucine + 30 L-valine + 35 L-isoleucine + 48 L-lysine + 21 L-proline + 5 L-histidine + 24 L-phenylalanine + 6 L-tyrosine  (cytoplasm)

15871. KLMA_30033 folding into c
   KLMA 30033 peptide => KLMA 30033 folding  (cytoplasm)

15872. KLMA_30033 Misfolding
   KLMA 30033 folding => KLMA 30033 misfolding  (cytoplasm)

15873. KLMA_30033 Misfolding
   KLMA 30033 misfolding => KLMA 30033 subunit  (cytoplasm)

15874. r_KLMA_30033_subunit_degradation
   1326 ATP + 1326 H2O + KLMA 30033 subunit => 1326 H+ + 1326 ADP + 1326 phosphate + 72 L-glycine + 61 L-serine + 75 L-glutamate + 43 L-glutamine + 77 L-aspartate + 59 L-alanine + 55 L-asparagine + 31 L-arginine + 54 L-threonine + 7 L-cysteine + 6 L-tryptophan + 13 L-methionine + 99 L-leucine + 72 L-valine + 59 L-isoleucine + 78 L-lysine + 54 L-proline + 17 L-histidine + 59 L-phenylalanine + 30 L-tyrosine  (cytoplasm)

15875. KLMA_30095 folding into c
   KLMA 30095 peptide => KLMA 30095 folding  (cytoplasm)

15876. KLMA_30095 Misfolding
   KLMA 30095 folding => KLMA 30095 misfolding  (cytoplasm)

15877. KLMA_30095 Misfolding
   KLMA 30095 misfolding => KLMA 30095 subunit  (cytoplasm)

15878. r_KLMA_30095_subunit_degradation
   198 ATP + 198 H2O + KLMA 30095 subunit => 198 H+ + 198 ADP + 198 phosphate + 19 L-glycine + 15 L-serine + 4 L-glutamate + L-glutamine + 5 L-aspartate + 13 L-alanine + 4 L-asparagine + 8 L-arginine + 11 L-threonine + 6 L-methionine + 11 L-leucine + 13 L-valine + L-isoleucine + 28 L-lysine + 7 L-proline + L-histidine + 4 L-phenylalanine + 3 L-tyrosine  (cytoplasm)

15879. KLMA_30117 folding into c
   KLMA 30117 peptide => KLMA 30117 folding  (cytoplasm)

15880. KLMA_30117 Misfolding
   KLMA 30117 folding => KLMA 30117 misfolding  (cytoplasm)

15881. KLMA_30117 Misfolding
   KLMA 30117 misfolding => KLMA 30117 subunit  (cytoplasm)

15882. r_KLMA_30117_subunit_degradation
   919 ATP + 919 H2O + KLMA 30117 subunit => 919 H+ + 919 ADP + 919 phosphate + 18 L-glycine + 60 L-serine + 45 L-glutamate + 26 L-glutamine + 54 L-aspartate + 35 L-alanine + 48 L-asparagine + 30 L-arginine + 32 L-threonine + 12 L-cysteine + 4 L-tryptophan + 25 L-methionine + 89 L-leucine + 54 L-valine + 53 L-isoleucine + 45 L-lysine + 24 L-proline + 13 L-histidine + 25 L-phenylalanine + 16 L-tyrosine  (cytoplasm)

15883. KLMA_30141 signal peptide recognition
   KLMA 30141 peptide => KLMA 30141 translocate 1  (cytoplasm)

15884. KLMA_30141 signal peptide recognition
   KLMA 30141 translocate 1 => KLMA 30141 translocate 2  (cytoplasm)

15885. Biding of KLMA_30141-SRPC-SRC to the translocator SEC61C SRCPC and SRC dissociation
   2 H2O + 2 GTP + KLMA 30141 translocate 2 => H+ + 2 phosphate + 2 GDP + KLMA 30141 translocate 3  (cytoplasm)

15886. Biding of KLMA_30141-SRPC-SRC to the translocator SEC61C alternative SRCPC and SRC dissociation
   2 H2O + 2 GTP + KLMA 30141 translocate 2 => H+ + 2 phosphate + 2 GDP + KLMA 30141 translocate 3  (cytoplasm)

15887. KLMA_30171 folding into c
   KLMA 30171 peptide => KLMA 30171 folding  (cytoplasm)

15888. KLMA_30171 Misfolding
   KLMA 30171 folding => KLMA 30171 misfolding  (cytoplasm)

15889. KLMA_30171 Misfolding
   KLMA 30171 misfolding => KLMA 30171 subunit  (cytoplasm)

15890. r_KLMA_30171_subunit_degradation
   804 ATP + 804 H2O + KLMA 30171 subunit => 804 H+ + 804 ADP + 804 phosphate + 20 L-glycine + 66 L-serine + 39 L-glutamate + 35 L-glutamine + 37 L-aspartate + 20 L-alanine + 37 L-asparagine + 27 L-arginine + 25 L-threonine + 2 L-cysteine + 3 L-tryptophan + 13 L-methionine + 69 L-leucine + 29 L-valine + 57 L-isoleucine + 52 L-lysine + 25 L-proline + 11 L-histidine + 29 L-phenylalanine + 24 L-tyrosine  (cytoplasm)

15891. KLMA_30180 folding into c
   KLMA 30180 peptide => KLMA 30180 folding  (cytoplasm)

15892. KLMA_30180 Misfolding
   KLMA 30180 folding => KLMA 30180 misfolding  (cytoplasm)

15893. KLMA_30180 Misfolding
   KLMA 30180 misfolding => KLMA 30180 subunit  (cytoplasm)

15894. r_KLMA_30180_subunit_degradation
   313 ATP + 313 H2O + KLMA 30180 subunit => 313 H+ + 313 ADP + 313 phosphate + 13 L-glycine + 18 L-serine + 40 L-glutamate + 10 L-glutamine + 26 L-aspartate + 26 L-alanine + 12 L-asparagine + 10 L-arginine + 7 L-threonine + 2 L-tryptophan + 3 L-methionine + 17 L-leucine + 9 L-valine + 10 L-isoleucine + 17 L-lysine + 6 L-proline + 4 L-histidine + 9 L-phenylalanine + 3 L-tyrosine  (cytoplasm)

15895. KLMA_30206 folding into c
   KLMA 30206 peptide => KLMA 30206 folding  (cytoplasm)

15896. KLMA_30206 Misfolding
   KLMA 30206 folding => KLMA 30206 misfolding  (cytoplasm)

15897. KLMA_30206 Misfolding
   KLMA 30206 misfolding => KLMA 30206 subunit  (cytoplasm)

15898. r_KLMA_30206_subunit_degradation
   243 ATP + 243 H2O + KLMA 30206 subunit => 243 H+ + 243 ADP + 243 phosphate + 6 L-glycine + 14 L-serine + 16 L-glutamate + 13 L-glutamine + 11 L-aspartate + 8 L-alanine + 13 L-asparagine + 6 L-arginine + 11 L-threonine + 2 L-cysteine + 2 L-tryptophan + 4 L-methionine + 22 L-leucine + 15 L-valine + 16 L-isoleucine + 7 L-lysine + 4 L-proline + L-histidine + 11 L-phenylalanine + 6 L-tyrosine  (cytoplasm)

15899. KLMA_30210 folding into c
   KLMA 30210 peptide => KLMA 30210 folding  (cytoplasm)

15900. KLMA_30210 Misfolding
   KLMA 30210 folding => KLMA 30210 misfolding  (cytoplasm)

15901. KLMA_30210 Misfolding
   KLMA 30210 misfolding => KLMA 30210 subunit  (cytoplasm)

15902. r_KLMA_30210_subunit_degradation
   2225 ATP + 2225 H2O + KLMA 30210 subunit => 2225 H+ + 2225 ADP + 2225 phosphate + 62 L-glycine + 172 L-serine + 99 L-glutamate + 68 L-glutamine + 87 L-aspartate + 57 L-alanine + 99 L-asparagine + 75 L-arginine + 92 L-threonine + 56 L-cysteine + 16 L-tryptophan + 42 L-methionine + 162 L-leucine + 85 L-valine + 134 L-isoleucine + 107 L-lysine + 58 L-proline + 56 L-histidine + 118 L-phenylalanine + 68 L-tyrosine  (cytoplasm)

15903. KLMA_30248_Post_translation_PSTA_sec_RAC_complex
   KLMA 30248 peptide => KLMA 30248 translocate 1  (cytoplasm)

15904. KLMA_30248_Post_translation_PSTA_sec_Ssa1_Ydj1_Snl1_complex
   ATP + H2O + KLMA 30248 translocate 1 => H+ + ADP + phosphate + KLMA 30248 translocate 2  (cytoplasm)

15905. KLMA_30248_Post_translation_PSTA_sec_SEC61SEC63C_complex
   KLMA 30248 translocate 2 => KLMA 30248 translocate 3  (cytoplasm)

15906. KLMA_30270 folding into c
   KLMA 30270 peptide => KLMA 30270 folding  (cytoplasm)

15907. KLMA_30270 Misfolding
   KLMA 30270 folding => KLMA 30270 misfolding  (cytoplasm)

15908. KLMA_30270 Misfolding
   KLMA 30270 misfolding => KLMA 30270 subunit  (cytoplasm)

15909. r_KLMA_30270_subunit_degradation
   867 ATP + 867 H2O + KLMA 30270 subunit => 867 H+ + 867 ADP + 867 phosphate + 29 L-glycine + 68 L-serine + 68 L-glutamate + 35 L-glutamine + 47 L-aspartate + 32 L-alanine + 48 L-asparagine + 36 L-arginine + 33 L-threonine + 3 L-cysteine + 7 L-tryptophan + 8 L-methionine + 65 L-leucine + 30 L-valine + 40 L-isoleucine + 44 L-lysine + 26 L-proline + 14 L-histidine + 23 L-phenylalanine + 12 L-tyrosine  (cytoplasm)

15910. KLMA_30340 folding into c
   KLMA 30340 peptide => KLMA 30340 folding  (cytoplasm)

15911. KLMA_30340 Misfolding
   KLMA 30340 folding => KLMA 30340 misfolding  (cytoplasm)

15912. KLMA_30340 Misfolding
   KLMA 30340 misfolding => KLMA 30340 subunit  (cytoplasm)

15913. r_KLMA_30340_subunit_degradation
   834 ATP + 834 H2O + KLMA 30340 subunit => 834 H+ + 834 ADP + 834 phosphate + 21 L-glycine + 80 L-serine + 53 L-glutamate + 25 L-glutamine + 39 L-aspartate + 28 L-alanine + 33 L-asparagine + 18 L-arginine + 38 L-threonine + 3 L-cysteine + 4 L-tryptophan + 14 L-methionine + 56 L-leucine + 30 L-valine + 33 L-isoleucine + 66 L-lysine + 47 L-proline + 15 L-histidine + 24 L-phenylalanine + 16 L-tyrosine  (cytoplasm)

15914. KLMA_30417_Post_translation_PSTA_sec_RAC_complex
   KLMA 30417 peptide => KLMA 30417 translocate 1  (cytoplasm)

15915. KLMA_30417_Post_translation_PSTA_sec_Ssa1_Ydj1_Snl1_complex
   ATP + H2O + KLMA 30417 translocate 1 => H+ + ADP + phosphate + KLMA 30417 translocate 2  (cytoplasm)

15916. KLMA_30417_Post_translation_PSTA_sec_SEC61SEC63C_complex
   KLMA 30417 translocate 2 => KLMA 30417 translocate 3  (cytoplasm)

15917. KLMA_30428 folding into c
   KLMA 30428 peptide => KLMA 30428 folding  (cytoplasm)

15918. KLMA_30428 Misfolding
   KLMA 30428 folding => KLMA 30428 misfolding  (cytoplasm)

15919. KLMA_30428 Misfolding
   KLMA 30428 misfolding => KLMA 30428 subunit  (cytoplasm)

15920. r_KLMA_30428_subunit_degradation
   861 ATP + 861 H2O + KLMA 30428 subunit => 861 H+ + 861 ADP + 861 phosphate + 35 L-glycine + 63 L-serine + 32 L-glutamate + 14 L-glutamine + 43 L-aspartate + 34 L-alanine + 36 L-asparagine + 27 L-arginine + 37 L-threonine + 16 L-cysteine + 10 L-tryptophan + 18 L-methionine + 58 L-leucine + 41 L-valine + 45 L-isoleucine + 50 L-lysine + 31 L-proline + 11 L-histidine + 34 L-phenylalanine + 29 L-tyrosine  (cytoplasm)

15921. KLMA_30483_Post_translation_PSTA_sec_RAC_complex
   KLMA 30483 peptide => KLMA 30483 translocate 1  (cytoplasm)

15922. KLMA_30483_Post_translation_PSTA_sec_Ssa1_Ydj1_Snl1_complex
   ATP + H2O + KLMA 30483 translocate 1 => H+ + ADP + phosphate + KLMA 30483 translocate 2  (cytoplasm)

15923. KLMA_30483_Post_translation_PSTA_sec_SEC61SEC63C_complex
   KLMA 30483 translocate 2 => KLMA 30483 translocate 3  (cytoplasm)

15924. KLMA_30484 folding into c
   KLMA 30484 peptide => KLMA 30484 folding  (cytoplasm)

15925. KLMA_30484 Misfolding
   KLMA 30484 folding => KLMA 30484 misfolding  (cytoplasm)

15926. KLMA_30484 Misfolding
   KLMA 30484 misfolding => KLMA 30484 subunit  (cytoplasm)

15927. r_KLMA_30484_subunit_degradation
   380 ATP + 380 H2O + KLMA 30484 subunit => 380 H+ + 380 ADP + 380 phosphate + 8 L-glycine + 24 L-serine + 19 L-glutamate + 20 L-glutamine + 20 L-aspartate + 32 L-alanine + 17 L-asparagine + 3 L-arginine + 24 L-threonine + L-cysteine + L-tryptophan + 3 L-methionine + 41 L-leucine + 15 L-valine + 10 L-isoleucine + 16 L-lysine + 8 L-proline + 3 L-histidine + 16 L-phenylalanine + 13 L-tyrosine  (cytoplasm)

15928. KLMA_30502 signal peptide recognition
   KLMA 30502 peptide => KLMA 30502 translocate 1  (cytoplasm)

15929. KLMA_30502 signal peptide recognition
   KLMA 30502 translocate 1 => KLMA 30502 translocate 2  (cytoplasm)

15930. Biding of KLMA_30502-SRPC-SRC to the translocator SEC61C SRCPC and SRC dissociation
   2 H2O + 2 GTP + KLMA 30502 translocate 2 => H+ + 2 phosphate + 2 GDP + KLMA 30502 translocate 3  (cytoplasm)

15931. Biding of KLMA_30502-SRPC-SRC to the translocator SEC61C alternative SRCPC and SRC dissociation
   2 H2O + 2 GTP + KLMA 30502 translocate 2 => H+ + 2 phosphate + 2 GDP + KLMA 30502 translocate 3  (cytoplasm)

15932. KLMA_30512 signal peptide recognition
   KLMA 30512 peptide => KLMA 30512 translocate 1  (cytoplasm)

15933. KLMA_30512 signal peptide recognition
   KLMA 30512 translocate 1 => KLMA 30512 translocate 2  (cytoplasm)

15934. Biding of KLMA_30512-SRPC-SRC to the translocator SEC61C SRCPC and SRC dissociation
   2 H2O + 2 GTP + KLMA 30512 translocate 2 => H+ + 2 phosphate + 2 GDP + KLMA 30512 translocate 3  (cytoplasm)

15935. Biding of KLMA_30512-SRPC-SRC to the translocator SEC61C alternative SRCPC and SRC dissociation
   2 H2O + 2 GTP + KLMA 30512 translocate 2 => H+ + 2 phosphate + 2 GDP + KLMA 30512 translocate 3  (cytoplasm)

15936. KLMA_30519 folding into c
   KLMA 30519 peptide => KLMA 30519 folding  (cytoplasm)

15937. KLMA_30519 Misfolding
   KLMA 30519 folding => KLMA 30519 misfolding  (cytoplasm)

15938. KLMA_30519 Misfolding
   KLMA 30519 misfolding => KLMA 30519 subunit  (cytoplasm)

15939. r_KLMA_30519_subunit_degradation
   1263 ATP + 1263 H2O + KLMA 30519 subunit => 1263 H+ + 1263 ADP + 1263 phosphate + 36 L-glycine + 79 L-serine + 77 L-glutamate + 28 L-glutamine + 63 L-aspartate + 63 L-alanine + 50 L-asparagine + 42 L-arginine + 60 L-threonine + 8 L-cysteine + 5 L-tryptophan + 17 L-methionine + 116 L-leucine + 76 L-valine + 77 L-isoleucine + 74 L-lysine + 30 L-proline + 18 L-histidine + 26 L-phenylalanine + 28 L-tyrosine  (cytoplasm)

15940. KLMA_30546 folding into c
   KLMA 30546 peptide => KLMA 30546 folding  (cytoplasm)

15941. KLMA_30546 Misfolding
   KLMA 30546 folding => KLMA 30546 misfolding  (cytoplasm)

15942. KLMA_30546 Misfolding
   KLMA 30546 misfolding => KLMA 30546 subunit  (cytoplasm)

15943. r_KLMA_30546_subunit_degradation
   707 ATP + 707 H2O + KLMA 30546 subunit => 707 H+ + 707 ADP + 707 phosphate + 29 L-glycine + 37 L-serine + 41 L-glutamate + 11 L-glutamine + 48 L-aspartate + 57 L-alanine + 30 L-asparagine + 13 L-arginine + 28 L-threonine + 3 L-cysteine + L-tryptophan + 4 L-methionine + 51 L-leucine + 45 L-valine + 35 L-isoleucine + 47 L-lysine + 22 L-proline + 11 L-histidine + 22 L-phenylalanine + 10 L-tyrosine  (cytoplasm)

15944. KLMA_30694 folding into c
   KLMA 30694 peptide => KLMA 30694 folding  (cytoplasm)

15945. KLMA_30694 Misfolding
   KLMA 30694 folding => KLMA 30694 misfolding  (cytoplasm)

15946. KLMA_30694 Misfolding
   KLMA 30694 misfolding => KLMA 30694 subunit  (cytoplasm)

15947. r_KLMA_30694_subunit_degradation
   1118 ATP + 1118 H2O + KLMA 30694 subunit => 1118 H+ + 1118 ADP + 1118 phosphate + 15 L-glycine + 84 L-serine + 67 L-glutamate + 41 L-glutamine + 67 L-aspartate + 26 L-alanine + 51 L-asparagine + 25 L-arginine + 46 L-threonine + 5 L-cysteine + 6 L-tryptophan + 20 L-methionine + 106 L-leucine + 35 L-valine + 76 L-isoleucine + 70 L-lysine + 24 L-proline + 14 L-histidine + 55 L-phenylalanine + 28 L-tyrosine  (cytoplasm)

15948. KLMA_40137 signal peptide recognition
   KLMA 40137 peptide => KLMA 40137 translocate 1  (cytoplasm)

15949. KLMA_40137 signal peptide recognition
   KLMA 40137 translocate 1 => KLMA 40137 translocate 2  (cytoplasm)

15950. Biding of KLMA_40137-SRPC-SRC to the translocator SEC61C SRCPC and SRC dissociation
   2 H2O + 2 GTP + KLMA 40137 translocate 2 => H+ + 2 phosphate + 2 GDP + KLMA 40137 translocate 3  (cytoplasm)

15951. Biding of KLMA_40137-SRPC-SRC to the translocator SEC61C alternative SRCPC and SRC dissociation
   2 H2O + 2 GTP + KLMA 40137 translocate 2 => H+ + 2 phosphate + 2 GDP + KLMA 40137 translocate 3  (cytoplasm)

15952. KLMA_40185 folding into c
   KLMA 40185 peptide => KLMA 40185 folding  (cytoplasm)

15953. KLMA_40185 Misfolding
   KLMA 40185 folding => KLMA 40185 misfolding  (cytoplasm)

15954. KLMA_40185 Misfolding
   KLMA 40185 misfolding => KLMA 40185 subunit  (cytoplasm)

15955. r_KLMA_40185_subunit_degradation
   392 ATP + 392 H2O + KLMA 40185 subunit => 392 H+ + 392 ADP + 392 phosphate + 21 L-glycine + 24 L-serine + 22 L-glutamate + 12 L-glutamine + 19 L-aspartate + 20 L-alanine + 13 L-asparagine + 13 L-arginine + 12 L-threonine + 2 L-cysteine + 3 L-tryptophan + 7 L-methionine + 39 L-leucine + 13 L-valine + 15 L-isoleucine + 20 L-lysine + 5 L-proline + 6 L-histidine + 18 L-phenylalanine + 19 L-tyrosine  (cytoplasm)

15956. KLMA_40289_Post_translation_PSTA_sec_RAC_complex
   KLMA 40289 peptide => KLMA 40289 translocate 1  (cytoplasm)

15957. KLMA_40289_Post_translation_PSTA_sec_Ssa1_Ydj1_Snl1_complex
   ATP + H2O + KLMA 40289 translocate 1 => H+ + ADP + phosphate + KLMA 40289 translocate 2  (cytoplasm)

15958. KLMA_40289_Post_translation_PSTA_sec_SEC61SEC63C_complex
   KLMA 40289 translocate 2 => KLMA 40289 translocate 3  (cytoplasm)

15959. KLMA_40330 folding into c
   KLMA 40330 peptide => KLMA 40330 folding  (cytoplasm)

15960. KLMA_40330 Misfolding
   KLMA 40330 folding => KLMA 40330 misfolding  (cytoplasm)

15961. KLMA_40330 Misfolding
   KLMA 40330 misfolding => KLMA 40330 subunit  (cytoplasm)

15962. r_KLMA_40330_subunit_degradation
   245 ATP + 245 H2O + KLMA 40330 subunit => 245 H+ + 245 ADP + 245 phosphate + 12 L-glycine + 13 L-serine + 15 L-glutamate + 6 L-glutamine + 15 L-aspartate + 12 L-alanine + 9 L-asparagine + 5 L-arginine + 7 L-threonine + L-tryptophan + 4 L-methionine + 26 L-leucine + 12 L-valine + 14 L-isoleucine + 14 L-lysine + 7 L-proline + 5 L-histidine + 7 L-phenylalanine + 6 L-tyrosine  (cytoplasm)

15963. KLMA_40380 folding into c
   KLMA 40380 peptide => KLMA 40380 folding  (cytoplasm)

15964. KLMA_40380 Misfolding
   KLMA 40380 folding => KLMA 40380 misfolding  (cytoplasm)

15965. KLMA_40380 Misfolding
   KLMA 40380 misfolding => KLMA 40380 subunit  (cytoplasm)

15966. r_KLMA_40380_subunit_degradation
   214 ATP + 214 H2O + KLMA 40380 subunit => 214 H+ + 214 ADP + 214 phosphate + 8 L-glycine + 16 L-serine + 12 L-glutamate + 6 L-glutamine + 10 L-aspartate + 5 L-alanine + 10 L-asparagine + 6 L-arginine + 3 L-threonine + 5 L-cysteine + 3 L-tryptophan + 5 L-methionine + 20 L-leucine + 7 L-valine + 11 L-isoleucine + 10 L-lysine + 16 L-proline + 3 L-histidine + 6 L-phenylalanine + 4 L-tyrosine  (cytoplasm)

15967. KLMA_40448_Post_translation_PSTA_sec_RAC_complex
   KLMA 40448 peptide => KLMA 40448 translocate 1  (cytoplasm)

15968. KLMA_40448_Post_translation_PSTA_sec_Ssa1_Ydj1_Snl1_complex
   ATP + H2O + KLMA 40448 translocate 1 => H+ + ADP + phosphate + KLMA 40448 translocate 2  (cytoplasm)

15969. KLMA_40448_Post_translation_PSTA_sec_SEC61SEC63C_complex
   KLMA 40448 translocate 2 => KLMA 40448 translocate 3  (cytoplasm)

15970. KLMA_40481 signal peptide recognition
   KLMA 40481 peptide => KLMA 40481 translocate 1  (cytoplasm)

15971. KLMA_40481 signal peptide recognition
   KLMA 40481 translocate 1 => KLMA 40481 translocate 2  (cytoplasm)

15972. Biding of KLMA_40481-SRPC-SRC to the translocator SEC61C SRCPC and SRC dissociation
   2 H2O + 2 GTP + KLMA 40481 translocate 2 => H+ + 2 phosphate + 2 GDP + KLMA 40481 translocate 3  (cytoplasm)

15973. Biding of KLMA_40481-SRPC-SRC to the translocator SEC61C alternative SRCPC and SRC dissociation
   2 H2O + 2 GTP + KLMA 40481 translocate 2 => H+ + 2 phosphate + 2 GDP + KLMA 40481 translocate 3  (cytoplasm)

15974. KLMA_40545 folding into c
   KLMA 40545 peptide => KLMA 40545 folding  (cytoplasm)

15975. KLMA_40545 Misfolding
   KLMA 40545 folding => KLMA 40545 misfolding  (cytoplasm)

15976. KLMA_40545 Misfolding
   KLMA 40545 misfolding => KLMA 40545 subunit  (cytoplasm)

15977. r_KLMA_40545_subunit_degradation
   828 ATP + 828 H2O + KLMA 40545 subunit => 828 H+ + 828 ADP + 828 phosphate + 17 L-glycine + 57 L-serine + 48 L-glutamate + 20 L-glutamine + 45 L-aspartate + 40 L-alanine + 36 L-asparagine + 22 L-arginine + 28 L-threonine + 5 L-cysteine + 4 L-tryptophan + 7 L-methionine + 70 L-leucine + 30 L-valine + 43 L-isoleucine + 84 L-lysine + 20 L-proline + 12 L-histidine + 23 L-phenylalanine + 27 L-tyrosine  (cytoplasm)

15978. KLMA_40560 folding into c
   KLMA 40560 peptide => KLMA 40560 folding  (cytoplasm)

15979. KLMA_40560 Misfolding
   KLMA 40560 folding => KLMA 40560 misfolding  (cytoplasm)

15980. KLMA_40560 Misfolding
   KLMA 40560 misfolding => KLMA 40560 subunit  (cytoplasm)

15981. r_KLMA_40560_subunit_degradation
   1153 ATP + 1153 H2O + KLMA 40560 subunit => 1153 H+ + 1153 ADP + 1153 phosphate + 66 L-glycine + 55 L-serine + 83 L-glutamate + 25 L-glutamine + 66 L-aspartate + 56 L-alanine + 43 L-asparagine + 27 L-arginine + 51 L-threonine + 7 L-cysteine + 19 L-tryptophan + 6 L-methionine + 81 L-leucine + 64 L-valine + 50 L-isoleucine + 64 L-lysine + 33 L-proline + 14 L-histidine + 45 L-phenylalanine + 33 L-tyrosine  (cytoplasm)

15982. KLMA_40599 signal peptide recognition
   KLMA 40599 peptide => KLMA 40599 translocate 1  (cytoplasm)

15983. KLMA_40599 signal peptide recognition
   KLMA 40599 translocate 1 => KLMA 40599 translocate 2  (cytoplasm)

15984. Biding of KLMA_40599-SRPC-SRC to the translocator SEC61C SRCPC and SRC dissociation
   2 H2O + 2 GTP + KLMA 40599 translocate 2 => H+ + 2 phosphate + 2 GDP + KLMA 40599 translocate 3  (cytoplasm)

15985. Biding of KLMA_40599-SRPC-SRC to the translocator SEC61C alternative SRCPC and SRC dissociation
   2 H2O + 2 GTP + KLMA 40599 translocate 2 => H+ + 2 phosphate + 2 GDP + KLMA 40599 translocate 3  (cytoplasm)

15986. KLMA_40601_Post_translation_PSTA_sec_RAC_complex
   KLMA 40601 peptide => KLMA 40601 translocate 1  (cytoplasm)

15987. KLMA_40601_Post_translation_PSTA_sec_Ssa1_Ydj1_Snl1_complex
   ATP + H2O + KLMA 40601 translocate 1 => H+ + ADP + phosphate + KLMA 40601 translocate 2  (cytoplasm)

15988. KLMA_40601_Post_translation_PSTA_sec_SEC61SEC63C_complex
   KLMA 40601 translocate 2 => KLMA 40601 translocate 3  (cytoplasm)

15989. KLMA_40604 signal peptide recognition
   KLMA 40604 peptide => KLMA 40604 translocate 1  (cytoplasm)

15990. KLMA_40604 signal peptide recognition
   KLMA 40604 translocate 1 => KLMA 40604 translocate 2  (cytoplasm)

15991. Biding of KLMA_40604-SRPC-SRC to the translocator SEC61C SRCPC and SRC dissociation
   2 H2O + 2 GTP + KLMA 40604 translocate 2 => H+ + 2 phosphate + 2 GDP + KLMA 40604 translocate 3  (cytoplasm)

15992. Biding of KLMA_40604-SRPC-SRC to the translocator SEC61C alternative SRCPC and SRC dissociation
   2 H2O + 2 GTP + KLMA 40604 translocate 2 => H+ + 2 phosphate + 2 GDP + KLMA 40604 translocate 3  (cytoplasm)

15993. KLMA_50133 folding into c
   KLMA 50133 peptide => KLMA 50133 folding  (cytoplasm)

15994. KLMA_50133 Misfolding
   KLMA 50133 folding => KLMA 50133 misfolding  (cytoplasm)

15995. KLMA_50133 Misfolding
   KLMA 50133 misfolding => KLMA 50133 subunit  (cytoplasm)

15996. r_KLMA_50133_subunit_degradation
   250 ATP + 250 H2O + KLMA 50133 subunit => 250 H+ + 250 ADP + 250 phosphate + 4 L-glycine + 6 L-serine + 11 L-glutamate + 15 L-glutamine + 15 L-aspartate + 12 L-alanine + 19 L-asparagine + 12 L-arginine + 10 L-threonine + 5 L-cysteine + 2 L-tryptophan + 9 L-methionine + 34 L-leucine + 6 L-valine + 5 L-isoleucine + 13 L-lysine + 9 L-proline + 5 L-phenylalanine + 2 L-tyrosine  (cytoplasm)

15997. KLMA_50145 signal peptide recognition
   KLMA 50145 peptide => KLMA 50145 translocate 1  (cytoplasm)

15998. KLMA_50145 signal peptide recognition
   KLMA 50145 translocate 1 => KLMA 50145 translocate 2  (cytoplasm)

15999. Biding of KLMA_50145-SRPC-SRC to the translocator SEC61C SRCPC and SRC dissociation
   2 H2O + 2 GTP + KLMA 50145 translocate 2 => H+ + 2 phosphate + 2 GDP + KLMA 50145 translocate 3  (cytoplasm)

16000. Biding of KLMA_50145-SRPC-SRC to the translocator SEC61C alternative SRCPC and SRC dissociation
   2 H2O + 2 GTP + KLMA 50145 translocate 2 => H+ + 2 phosphate + 2 GDP + KLMA 50145 translocate 3  (cytoplasm)

16001. KLMA_50340 folding into c
   KLMA 50340 peptide => KLMA 50340 folding  (cytoplasm)

16002. KLMA_50340 Misfolding
   KLMA 50340 folding => KLMA 50340 misfolding  (cytoplasm)

16003. KLMA_50340 Misfolding
   KLMA 50340 misfolding => KLMA 50340 subunit  (cytoplasm)

16004. r_KLMA_50340_subunit_degradation
   764 ATP + 764 H2O + KLMA 50340 subunit => 764 H+ + 764 ADP + 764 phosphate + 21 L-glycine + 56 L-serine + 47 L-glutamate + 20 L-glutamine + 35 L-aspartate + 40 L-alanine + 30 L-asparagine + 27 L-arginine + 22 L-threonine + 2 L-cysteine + 6 L-tryptophan + 11 L-methionine + 80 L-leucine + 24 L-valine + 28 L-isoleucine + 61 L-lysine + 16 L-proline + 9 L-histidine + 24 L-phenylalanine + 30 L-tyrosine  (cytoplasm)

16005. KLMA_50374 folding into c
   KLMA 50374 peptide => KLMA 50374 folding  (cytoplasm)

16006. KLMA_50374 Misfolding
   KLMA 50374 folding => KLMA 50374 misfolding  (cytoplasm)

16007. KLMA_50374 Misfolding
   KLMA 50374 misfolding => KLMA 50374 subunit  (cytoplasm)

16008. r_KLMA_50374_subunit_degradation
   1739 ATP + 1739 H2O + KLMA 50374 subunit => 1739 H+ + 1739 ADP + 1739 phosphate + 46 L-glycine + 152 L-serine + 90 L-glutamate + 83 L-glutamine + 84 L-aspartate + 89 L-alanine + 86 L-asparagine + 68 L-arginine + 79 L-threonine + 7 L-cysteine + 12 L-tryptophan + 25 L-methionine + 121 L-leucine + 73 L-valine + 61 L-isoleucine + 73 L-lysine + 71 L-proline + 26 L-histidine + 45 L-phenylalanine + 48 L-tyrosine  (cytoplasm)

16009. KLMA_50394 signal peptide recognition
   KLMA 50394 peptide => KLMA 50394 translocate 1  (cytoplasm)

16010. KLMA_50394 signal peptide recognition
   KLMA 50394 translocate 1 => KLMA 50394 translocate 2  (cytoplasm)

16011. Biding of KLMA_50394-SRPC-SRC to the translocator SEC61C SRCPC and SRC dissociation
   2 H2O + 2 GTP + KLMA 50394 translocate 2 => H+ + 2 phosphate + 2 GDP + KLMA 50394 translocate 3  (cytoplasm)

16012. Biding of KLMA_50394-SRPC-SRC to the translocator SEC61C alternative SRCPC and SRC dissociation
   2 H2O + 2 GTP + KLMA 50394 translocate 2 => H+ + 2 phosphate + 2 GDP + KLMA 50394 translocate 3  (cytoplasm)

16013. KLMA_50404 folding into c
   KLMA 50404 peptide => KLMA 50404 folding  (cytoplasm)

16014. KLMA_50404 Misfolding
   KLMA 50404 folding => KLMA 50404 misfolding  (cytoplasm)

16015. KLMA_50404 Misfolding
   KLMA 50404 misfolding => KLMA 50404 subunit  (cytoplasm)

16016. r_KLMA_50404_subunit_degradation
   587 ATP + 587 H2O + KLMA 50404 subunit => 587 H+ + 587 ADP + 587 phosphate + 21 L-glycine + 41 L-serine + 32 L-glutamate + 22 L-glutamine + 21 L-aspartate + 19 L-alanine + 16 L-asparagine + 22 L-arginine + 24 L-threonine + 5 L-cysteine + 5 L-tryptophan + 13 L-methionine + 38 L-leucine + 28 L-valine + 37 L-isoleucine + 39 L-lysine + 25 L-proline + 6 L-histidine + 18 L-phenylalanine + 21 L-tyrosine  (cytoplasm)

16017. KLMA_50417 signal peptide recognition
   KLMA 50417 peptide => KLMA 50417 translocate 1  (cytoplasm)

16018. KLMA_50417 signal peptide recognition
   KLMA 50417 translocate 1 => KLMA 50417 translocate 2  (cytoplasm)

16019. Biding of KLMA_50417-SRPC-SRC to the translocator SEC61C SRCPC and SRC dissociation
   2 H2O + 2 GTP + KLMA 50417 translocate 2 => H+ + 2 phosphate + 2 GDP + KLMA 50417 translocate 3  (cytoplasm)

16020. Biding of KLMA_50417-SRPC-SRC to the translocator SEC61C alternative SRCPC and SRC dissociation
   2 H2O + 2 GTP + KLMA 50417 translocate 2 => H+ + 2 phosphate + 2 GDP + KLMA 50417 translocate 3  (cytoplasm)

16021. KLMA_50522 signal peptide recognition
   KLMA 50522 peptide => KLMA 50522 translocate 1  (cytoplasm)

16022. KLMA_50522 signal peptide recognition
   KLMA 50522 translocate 1 => KLMA 50522 translocate 2  (cytoplasm)

16023. Biding of KLMA_50522-SRPC-SRC to the translocator SEC61C SRCPC and SRC dissociation
   2 H2O + 2 GTP + KLMA 50522 translocate 2 => H+ + 2 phosphate + 2 GDP + KLMA 50522 translocate 3  (cytoplasm)

16024. Biding of KLMA_50522-SRPC-SRC to the translocator SEC61C alternative SRCPC and SRC dissociation
   2 H2O + 2 GTP + KLMA 50522 translocate 2 => H+ + 2 phosphate + 2 GDP + KLMA 50522 translocate 3  (cytoplasm)

16025. KLMA_50557 folding into c
   KLMA 50557 peptide => KLMA 50557 folding  (cytoplasm)

16026. KLMA_50557 Misfolding
   KLMA 50557 folding => KLMA 50557 misfolding  (cytoplasm)

16027. KLMA_50557 Misfolding
   KLMA 50557 misfolding => KLMA 50557 subunit  (cytoplasm)

16028. r_KLMA_50557_subunit_degradation
   1062 ATP + 1062 H2O + KLMA 50557 subunit => 1062 H+ + 1062 ADP + 1062 phosphate + 19 L-glycine + 84 L-serine + 61 L-glutamate + 37 L-glutamine + 41 L-aspartate + 39 L-alanine + 54 L-asparagine + 28 L-arginine + 48 L-threonine + 9 L-cysteine + 3 L-tryptophan + 15 L-methionine + 100 L-leucine + 55 L-valine + 52 L-isoleucine + 74 L-lysine + 12 L-proline + 13 L-histidine + 45 L-phenylalanine + 29 L-tyrosine  (cytoplasm)

16029. KLMA_50598 folding into c
   KLMA 50598 peptide => KLMA 50598 folding  (cytoplasm)

16030. KLMA_50598 Misfolding
   KLMA 50598 folding => KLMA 50598 misfolding  (cytoplasm)

16031. KLMA_50598 Misfolding
   KLMA 50598 misfolding => KLMA 50598 subunit  (cytoplasm)

16032. r_KLMA_50598_subunit_degradation
   59 ATP + 59 H2O + KLMA 50598 subunit => 59 H+ + 59 ADP + 59 phosphate + L-glycine + 2 L-serine + 2 L-glutamate + L-glutamine + 3 L-aspartate + 2 L-alanine + 4 L-arginine + 4 L-threonine + L-tryptophan + 5 L-methionine + 4 L-leucine + L-valine + 6 L-lysine + 3 L-proline + L-histidine + 5 L-phenylalanine + 2 L-tyrosine  (cytoplasm)

16033. KLMA_60108 signal peptide recognition
   KLMA 60108 peptide => KLMA 60108 translocate 1  (cytoplasm)

16034. KLMA_60108 signal peptide recognition
   KLMA 60108 translocate 1 => KLMA 60108 translocate 2  (cytoplasm)

16035. Biding of KLMA_60108-SRPC-SRC to the translocator SEC61C SRCPC and SRC dissociation
   2 H2O + 2 GTP + KLMA 60108 translocate 2 => H+ + 2 phosphate + 2 GDP + KLMA 60108 translocate 3  (cytoplasm)

16036. Biding of KLMA_60108-SRPC-SRC to the translocator SEC61C alternative SRCPC and SRC dissociation
   2 H2O + 2 GTP + KLMA 60108 translocate 2 => H+ + 2 phosphate + 2 GDP + KLMA 60108 translocate 3  (cytoplasm)

16037. KLMA_60158 signal peptide recognition
   KLMA 60158 peptide => KLMA 60158 translocate 1  (cytoplasm)

16038. KLMA_60158 signal peptide recognition
   KLMA 60158 translocate 1 => KLMA 60158 translocate 2  (cytoplasm)

16039. Biding of KLMA_60158-SRPC-SRC to the translocator SEC61C SRCPC and SRC dissociation
   2 H2O + 2 GTP + KLMA 60158 translocate 2 => H+ + 2 phosphate + 2 GDP + KLMA 60158 translocate 3  (cytoplasm)

16040. Biding of KLMA_60158-SRPC-SRC to the translocator SEC61C alternative SRCPC and SRC dissociation
   2 H2O + 2 GTP + KLMA 60158 translocate 2 => H+ + 2 phosphate + 2 GDP + KLMA 60158 translocate 3  (cytoplasm)

16041. KLMA_60191 signal peptide recognition
   KLMA 60191 peptide => KLMA 60191 translocate 1  (cytoplasm)

16042. KLMA_60191 signal peptide recognition
   KLMA 60191 translocate 1 => KLMA 60191 translocate 2  (cytoplasm)

16043. Biding of KLMA_60191-SRPC-SRC to the translocator SEC61C SRCPC and SRC dissociation
   2 H2O + 2 GTP + KLMA 60191 translocate 2 => H+ + 2 phosphate + 2 GDP + KLMA 60191 translocate 3  (cytoplasm)

16044. Biding of KLMA_60191-SRPC-SRC to the translocator SEC61C alternative SRCPC and SRC dissociation
   2 H2O + 2 GTP + KLMA 60191 translocate 2 => H+ + 2 phosphate + 2 GDP + KLMA 60191 translocate 3  (cytoplasm)

16045. KLMA_60239 folding into c
   KLMA 60239 peptide => KLMA 60239 folding  (cytoplasm)

16046. KLMA_60239 Misfolding
   KLMA 60239 folding => KLMA 60239 misfolding  (cytoplasm)

16047. KLMA_60239 Misfolding
   KLMA 60239 misfolding => KLMA 60239 subunit  (cytoplasm)

16048. r_KLMA_60239_subunit_degradation
   351 ATP + 351 H2O + KLMA 60239 subunit => 351 H+ + 351 ADP + 351 phosphate + 12 L-glycine + 26 L-serine + 23 L-glutamate + 15 L-glutamine + 18 L-aspartate + 9 L-alanine + 18 L-asparagine + 9 L-arginine + 7 L-threonine + L-cysteine + 2 L-tryptophan + 9 L-methionine + 28 L-leucine + 17 L-valine + 18 L-isoleucine + 17 L-lysine + 13 L-proline + 6 L-histidine + 14 L-phenylalanine + 9 L-tyrosine  (cytoplasm)

16049. KLMA_60272 signal peptide recognition
   KLMA 60272 peptide => KLMA 60272 translocate 1  (cytoplasm)

16050. KLMA_60272 signal peptide recognition
   KLMA 60272 translocate 1 => KLMA 60272 translocate 2  (cytoplasm)

16051. Biding of KLMA_60272-SRPC-SRC to the translocator SEC61C SRCPC and SRC dissociation
   2 H2O + 2 GTP + KLMA 60272 translocate 2 => H+ + 2 phosphate + 2 GDP + KLMA 60272 translocate 3  (cytoplasm)

16052. Biding of KLMA_60272-SRPC-SRC to the translocator SEC61C alternative SRCPC and SRC dissociation
   2 H2O + 2 GTP + KLMA 60272 translocate 2 => H+ + 2 phosphate + 2 GDP + KLMA 60272 translocate 3  (cytoplasm)

16053. KLMA_60296 signal peptide recognition
   KLMA 60296 peptide => KLMA 60296 translocate 1  (cytoplasm)

16054. KLMA_60296 signal peptide recognition
   KLMA 60296 translocate 1 => KLMA 60296 translocate 2  (cytoplasm)

16055. Biding of KLMA_60296-SRPC-SRC to the translocator SEC61C SRCPC and SRC dissociation
   2 H2O + 2 GTP + KLMA 60296 translocate 2 => H+ + 2 phosphate + 2 GDP + KLMA 60296 translocate 3  (cytoplasm)

16056. Biding of KLMA_60296-SRPC-SRC to the translocator SEC61C alternative SRCPC and SRC dissociation
   2 H2O + 2 GTP + KLMA 60296 translocate 2 => H+ + 2 phosphate + 2 GDP + KLMA 60296 translocate 3  (cytoplasm)

16057. KLMA_60342 folding into c
   KLMA 60342 peptide => KLMA 60342 folding  (cytoplasm)

16058. KLMA_60342 Misfolding
   KLMA 60342 folding => KLMA 60342 misfolding  (cytoplasm)